Cardiolipin Biosynthesis CL(10:0/20:0/a-25:0/a-25:0) (SMP0179018, PW180710)

Organism: Homo sapiens
Category: Metabolite Pathway / Metabolic

Summary
Cardiolipin (CL) is an important component of the inner mitochondrial membrane where it constitutes about 20% of the total lipid composition. It is essential for the optimal function of numerous enzymes that are involved in mitochondrial energy metabolism (Wikipedia). Cardiolipin biosynthesis occurs mainly in the mitochondria, but there also exists an alternative synthesis route for CDP-diacylglycerol that takes place in the endoplasmic reticulum. This second route may supplement this pathway. All membrane-localized enzymes are coloured dark green in the image. First, dihydroxyacetone phosphate (or glycerone phosphate) from glycolysis is used by the cytosolic enzyme glycerol-3-phosphate dehydrogenase [NAD(+)] to synthesize sn-glycerol 3-phosphate. Second, the mitochondrial outer membrane enzyme glycerol-3-phosphate acyltransferase esterifies an acyl-group to the sn-1 position of sn-glycerol 3-phosphate to form 1-acyl-sn-glycerol 3-phosphate (lysophosphatidic acid or LPA). Third, the enzyme 1-acyl-sn-glycerol-3-phosphate acyltransferase converts LPA into phosphatidic acid (PA or 1,2-diacyl-sn-glycerol 3-phosphate) by esterifying an acyl-group to the sn-2 position of the glycerol backbone. PA is then transferred to the inner mitochondrial membrane to continue cardiolipin synthesis. Fourth, magnesium-dependent phosphatidate cytidylyltransferase catalyzes the conversion of PA into CDP-diacylglycerol. Fifth, CDP-diacylglycerol--glycerol-3-phosphate 3-phosphatidyltransferase synthesizes phosphatidylglycerophosphate (PGP). Sixth, phosphatidylglycerophosphatase and protein-tyrosine phosphatase dephosphorylates PGP to form phosphatidylglycerol (PG). Last, cardiolipin synthase catalyzes the synthesis of cardiolipin by transferring a phosphatidyl group from a second CDP-diacylglycerol to PG. It requires a divalent metal cation cofactor.

Reactions among these elements
1. Dihydroxyacetone phosphate + NADH => Glycerol 3-phosphate + NAD; enzyme: Glycerol-3-phosphate dehydrogenase [NAD(+)], cytoplasmic (GPD1)
2. Decanoyl-CoA + Glycerol 3-phosphate => Coenzyme A + LysoPA(10:0/0:0); enzyme: Glycerol-3-phosphate acyltransferase (GPAM), glycerol-3-phosphate acyltransferase
3. LysoPA(10:0/0:0) + Eicosanoyl-CoA => Coenzyme A + PA(10:0/20:0); enzyme: 1-Acyl-sn-glycerol-3-phosphate acyltransferase epsilon

Proteins
Glycerol-3-phosphate dehydrogenase [NAD(+)], cytoplasmic (GPD1, P21695); 1-Acyl-sn-glycerol-3-phosphate acyltransferase epsilon (AGPAT5, Q9NUQ2); Phosphatidate cytidylyltransferase 2 (CDS2, O95674); CDP-diacylglycerol--glycerol-3-phosphate 3-phosphatidyltransferase, mitochondrial (PGS1, Q32NB8); Phosphatidylglycerophosphatase and protein-tyrosine phosphatase 1 (PTPMT1, Q8WUK0); Cardiolipin synthase (CRLS1, Q9UJA2); Glycerol-3-phosphate acyltransferase

Genes in the diagram
GPAM

Metabolites
CDP-DG(10:0/20:0); CDP-DG(a-25:0/a-25:0); Coenzyme A; Cytidine monophosphate; Cytidine triphosphate; Decanoyl-CoA; Dihydroxyacetone phosphate; Eicosanoyl-CoA; Glycerol 3-phosphate; Hydrogen Ion; LysoPA(10:0/0:0); NAD; NADH; PA(10:0/20:0); PG(16:0/16:0); PGP(10:0/20:0); Phosphate; Pyrophosphate; Water

References
PMID 16678169, PMID 21173190, PMID 22409430, PMID 18238778, PMID 16460752, PMID 24549054, PMID 7772607, PMID 14702039, PMID 17974005